# Inositol phosphate metabolism - Salmonella enterica subsp. enterica serovar Paratyphi A AKU12601
KEGG pathway sek00562
Organism: Salmonella enterica subsp. enterica serovar Paratyphi A AKU12601 (Prokaryotes > Bacteria > Enterobacteria > Salmonella)
The steps and any description are KEGG's general ones. This genome's genes are matched to them by orthology.
Class: Metabolism > Carbohydrate metabolism

Reactions
- 1D-myo-Inositol 3-phosphate => myo-Inositol. 1D-myo-Inositol 3-phosphate + H2O <=> myo-Inositol + Orthophosphate (R01187, EC 3.1.3.25). Catalysed by myo-inositol-1(or 4)-monophosphatase: SSPA0302.
- Inositol 1-phosphate => myo-Inositol. Inositol 1-phosphate + H2O <=> myo-Inositol + Orthophosphate (R01185, EC 3.1.3.25). Catalysed by myo-inositol-1(or 4)-monophosphatase: SSPA0302.
- Glycerone phosphate => D-Glyceraldehyde 3-phosphate. D-Glyceraldehyde 3-phosphate <=> Glycerone phosphate (R01015, EC 5.3.1.1). Catalysed by triosephosphate isomerase (TIM): SSPA3652.
- myo-Inositol 4-phosphate => myo-Inositol. myo-Inositol 4-phosphate + H2O <=> myo-Inositol + Orthophosphate (R01186, EC 3.1.3.25). Catalysed by myo-inositol-1(or 4)-monophosphatase: SSPA0302.

Compounds on the reference map, across all species
Acetyl-CoA; D-Glucose 6-phosphate; Glycerone phosphate; D-Glyceraldehyde 3-phosphate; myo-Inositol; D-Glucuronate; 3-Oxopropanoate; D-Tagaturonate; 1,2-Diacyl-sn-glycerol; 2,4,6/3,5-Pentahydroxycyclohexanone; Inositol 1-phosphate; 1-Phosphatidyl-D-myo-inositol; Phytic acid; 1D-myo-Inositol 1,4-bisphosphate; 1D-myo-Inositol 1,3,4-trisphosphate; D-myo-Inositol 1,4,5-trisphosphate; 1D-myo-Inositol 1,3,4,5-tetrakisphosphate; 1-Phosphatidyl-1D-myo-inositol 4-phosphate; 1D-myo-Inositol 1,3,4,5,6-pentakisphosphate; myo-Inositol 4-phosphate; D-Bornesitol; L-Bornesitol; 1D-myo-Inositol 3-phosphate; D-myo-Inositol 1,3-bisphosphate; D-myo-Inositol 3,4-bisphosphate; 3D-3,5/4-Trihydroxycyclohexane-1,2-dione; 1D-myo-Inositol 1,3,4,6-tetrakisphosphate; 1D-myo-Inositol 3,4,5,6-tetrakisphosphate; 1-Phosphatidyl-1D-myo-inositol 3-phosphate; D-myo-Inositol 1,2,4,5,6-pentakisphosphate; Inositol 1,2,3,5,6-pentakisphosphate; 1-Phosphatidyl-D-myo-inositol 4,5-bisphosphate; Phosphatidylinositol-3,4,5-trisphosphate; scyllo-Inositol; 2-Deoxy-5-keto-D-gluconic acid; 2-Deoxy-5-keto-D-gluconic acid 6-phosphate; 1-Phosphatidyl-1D-myo-inositol 3,4-bisphosphate; 1D-myo-Inositol 1,4,5,6-tetrakisphosphate; 1-Phosphatidyl-1D-myo-inositol 3,5-bisphosphate; 1-Phosphatidyl-1D-myo-inositol 5-phosphate; 5-Deoxy-D-glucuronate; CDP-1L-myo-inositol; Bis(1L-myo-inositol)-3,1'-phosphate 1-phosphate; 1D-chiro-Inositol; 1-Keto-D-chiro-inositol; 3-Dehydro-scyllo-inosose; 5-Dehydro-L-gluconate

Related pathways
- Glycolysis / Gluconeogenesis; Citrate cycle (TCA cycle); Pentose and glucuronate interconversions; Glycerophospholipid metabolism
